One subsystem of AGORA2 Enterococcus saccharolyticus DSM8903, a genome-scale metabolic model of Enterococcus saccharolyticus DSM8903, version 2.01: 7 reactions and 3 genes.

1. adenosine hydrolase, EC 3.2.2.8
   Adenosine + Water => Adenine + D-ribose  (cytosol)
   Genes: g.1031.peg.348

2. Purine-Nucleoside Phosphorylase (Deoxyadenosine), EC 2.4.2.1
   2-deoxyadenosine + hydrogenphosphate <=> 2-Deoxy-D-ribose 1-phosphate + Adenine  (cytosol)
   Genes: g.1031.peg.1873

3. Purine-Nucleoside Phosphorylase (Deoxyguanosine), EC 2.4.2.1, 2.4.2.4
   Deoxyguanosine + hydrogenphosphate <=> 2-Deoxy-D-ribose 1-phosphate + Guanine  (cytosol)
   Genes: g.1031.peg.1873

4. Purine-Nucleoside Phosphorylase (Deoxyinosine), EC 2.4.2.1, 2.4.2.4
   Deoxyinosine + hydrogenphosphate <=> 2-Deoxy-D-ribose 1-phosphate + Hypoxanthine  (cytosol)
   Genes: g.1031.peg.1873

5. Purine-Nucleoside Phosphorylase (Inosine), EC 2.4.2.1, 2.4.2.15
   Inosine + hydrogenphosphate <=> Hypoxanthine + alpha-D-Ribose 1-phosphate  (cytosol)
   Genes: g.1031.peg.1873

6. Purine-Nucleoside Phosphorylase (Guanosine), EC 2.4.2.1, 2.4.2.15
   Guanosine + hydrogenphosphate <=> Guanine + alpha-D-Ribose 1-phosphate  (cytosol)
   Genes: g.1031.peg.1873

7. Xanthine phosphoribosyltransferase, reversible, EC 2.4.2.22, 2.4.2.8
   Diphosphate + Xanthosine 5-phosphate <=> 5-Phospho-alpha-D-ribose 1-diphosphate + Xanthine  (cytosol)
   Genes: g.1031.peg.795

Subsystem: Purine catabolism